Path2Models BMID000000141188: Pyrimidine metabolism
Organism: Campylobacter lari (strain RM2100 / D67 / ATCC BAA-1060)
52 reactions and 54 genes.
The model assigns no subsystems; reactions are grouped by the KEGG pathway of their KEGG reaction, so a group may be only a fragment of its pathway. Arrows are two-way because the pipeline did not curate directions.

reaction | equation | compartment | EC | gene rule | PMID
MNXR56029_i: ATP:UMP phosphotransferase | UDP + ADP ⇌ ATP + UMP(2-) | intracellular | 2.7.4.14, 2.7.4.22, 2.7.4.25, 2.7.4.4 | Cla_0615 or MetaCyc_GH7X_614_MONOMER | -
MNXR3875_i: Uridine 5'-monophosphate phosphohydrolase | H2O + UMP(2-) ⇌ uridine + phosphate | intracellular | 3.1.3.1, 3.1.3.2, 3.1.3.25, 3.1.3.31, 3.1.3.5, 3.1.4.16 | Cla_1381 | -
MNXR5306_i: ATP:uridine 5'-phosphotransferase | H(+) + ADP + UMP(2-) ⇌ uridine + ATP | intracellular | 2.7.1.48 | - | -
MNXR1374_i: Cytidine aminohydrolase | H(+) + H2O + cytidine ⇌ NH4(+) + uridine | intracellular | 3.5.4.5 | - | -
MNXR1476_i: CTP aminohydrolase | H(+) + H2O + CTP(3-) ⇌ UTP (3-) + NH4(+) | intracellular | 3.5.4.13 | Cla_1297 | -
MNXR1317_i: UTP:ammonia ligase (ADP-forming) | 2 H(+) + CTP(3-) + ADP + phosphate ⇌ UTP (3-) + NH4(+) + ATP | intracellular | 6.3.4.2 | Cla_0012 | -
MNXR1475_i: dCTP aminohydrolase | H(+) + H2O + dCTP(3-) ⇌ NH4(+) + dUTP(3-) | intracellular | 3.5.4.13, 3.5.4.14 | Cla_1297 or MetaCyc_GH7X_1295_MONOMER | -
MNXR4651_i: 2'-Deoxyuridine 5'-triphosphate:oxydized-thioredoxin 2'-oxidoreductase | thioredoxin disulfide + H2O + dUTP(3-) ⇌ UTP (3-) + thioredoxin | intracellular | 1.17.4.2 | Cla_0048 | -
MNXR55892_i: 2'-Deoxyuridine 5'-diphosphate:oxidized-thioredoxin 2'-oxidoreductase | thioredoxin + UDP ⇌ thioredoxin disulfide + H2O + dUDP | intracellular | 1.17.4.1 | Cla_0025 or Cla_1511 or MetaCyc_GH7X_25_MONOMER or MetaCyc_GH7X_1509_MONOMER | -
MNXR55763_i: ATP:dUDP phosphotransferase | H(+) + ATP + dUDP ⇌ dUTP(3-) + ADP | intracellular | 2.7.4.6 | Cla_1334 or MetaCyc_GH7X_1332_MONOMER | -
MNXR1816_i: dUTP nucleotidohydrolase | H2O + dUTP(3-) ⇌ H(+) + diphosphate(3-) + dUMP | intracellular | 3.6.1.19, 3.6.1.23 | Cla_1278 or MetaCyc_GH7X_1295_MONOMER | -
MNXR16754_i: 5,10-methylenetetrahydrofolate,NADPH:dUMP C-methyltransferase | H(+) + (6R)-5,10-methylenetetrahydrofolate + dUMP + NADPH ⇌ dTMP + NADP(+) + (6S)-5,6,7,8-tetrahydrofolate | intracellular | 2.1.1.148 | Cla_0011 or MetaCyc_GH7X_11_MONOMER | -
MNXR55303_i: ATP:dTMP phosphotransferase | dTDP + ADP ⇌ dTMP + ATP | intracellular | 2.7.4.12, 2.7.4.9 | Cla_0744 or MetaCyc_GH7X_743_MONOMER | -
MNXR3878_i: Thymidylate 5'-phosphohydrolase | H2O + dTMP ⇌ thymidine + phosphate | intracellular | 3.1.3.35, 3.1.3.5 | Cla_1381 | -
MNXR5091_i: ATP:thymidine 5'-phosphotransferase | H(+) + dTMP + ADP ⇌ ATP + thymidine | intracellular | 2.7.1.21 | - | -
MNXR5093_i: thymidine:phosphate deoxy-alpha-D-ribosyltransferase | thymidine + phosphate ⇌ thymine + 2-deoxy-alpha-D-ribose 1-phosphate(2-) | intracellular | 2.4.2.2, 2.4.2.4 | - | -
MNXR5095_i: 5,10-Methylenetetrahydrofolate:dUMP C-methyltransferase | (6R)-5,10-methylenetetrahydrofolate + dUMP ⇌ dTMP + dihydrofolate(2-) | intracellular | 2.1.1.45 | - | -
MNXR5117_i: NADPH:oxidized-thioredoxin oxidoreductase | H(+) + thioredoxin disulfide + NADPH ⇌ thioredoxin + NADP(+) | intracellular | 1.6.4.5, 1.8.1.9 | Cla_0922 or Cla_1411 or MetaCyc_GH7X_1409_MONOMER | -
MNXR4649_i: 2'-Deoxyuridine 5'-triphosphate:oxydized-thioredoxin 2'-oxidoreductase | thioredoxin + CTP(3-) ⇌ thioredoxin disulfide + H2O + dCTP(3-) | intracellular | 1.17.4.2 | Cla_0048 | -
MNXR55764_i: ATP:dCDP phosphotransferase | H(+) + ATP + dCDP ⇌ dCTP(3-) + ADP | intracellular | 2.7.4.6 | Cla_1334 or MetaCyc_GH7X_1332_MONOMER | -
MNXR14584_i: Deoxycytidine triphosphate:DNA deoxynucleotidyltransferase (DNA-directed) | diphosphate(3-) + DNA ⇌ dCTP(3-) + DNA | intracellular | 2.7.7.7 | Cla_0002 or Cla_0470 or Cla_0671 or Cla_0892 or Cla_0950 or Cla_1027 or Cla_1341 | -
MNXR14585_i: deoxythymidine triphosphate:DNA deoxynucleotidyltransferase (DNA-directed) | diphosphate(3-) + DNA ⇌ dTTP(3-) + DNA | intracellular | 2.7.7.7 | Cla_0002 or Cla_0470 or Cla_0671 or Cla_0892 or Cla_0950 or Cla_1027 or Cla_1341 | -
MNXR55761_i: ATP:dTDP phosphotransferase | H(+) + dTDP + ATP ⇌ dTTP(3-) + ADP | intracellular | 2.7.4.6 | Cla_1334 or MetaCyc_GH7X_1332_MONOMER | -
MNXR55890_i: 2'-Deoxycytidine diphosphate:oxidized-thioredoxin 2'-oxidoreductase | thioredoxin + CDP ⇌ thioredoxin disulfide + H2O + dCDP | intracellular | 1.17.4.1 | Cla_0025 or Cla_1511 | -
MNXR56041_i: ATP:dUMP phosphotransferase | dUDP + ADP ⇌ dUMP + ATP | intracellular | 2.7.4.14, 2.7.4.22, 2.7.4.25, 2.7.4.4, 2.7.4.9, 2.7.4.- | Cla_0744 | -
MNXR55810_i: Orotidine-5'-phosphate:diphosphate phospho-alpha-D-ribosyl-transferase | orotate + 5-phosphoribosyl diphosphate ⇌ diphosphate(3-) + orotidine 5'-phosphate(3-) | intracellular | 2.4.2.10 | Cla_1509 or MetaCyc_GH7X_1507_MONOMER | -
MNXR3967_i: orotidine-5'-phosphate carboxy-lyase (UMP-forming) | H(+) + orotidine 5'-phosphate(3-) ⇌ CO(2) + UMP(2-) | intracellular | 4.1.1.23 | Cla_0542 or MetaCyc_GH7X_541_MONOMER | -
MNXR3903_i: Uridine triphosphate pyrophosphohydrolase | H(+) + diphosphate(3-) + UMP(2-) ⇌ UTP (3-) + H2O | intracellular | 3.1.3.31, 3.1.4.1, 3.6.1.19, 3.6.1.23, 3.6.1.8, 3.6.1.9 | Cla_1278 | -
MNXR59158_i: UTP:RNA uridylyltransferase | diphosphate(3-) + A 3'-phosphopolynucleotide ⇌ UTP (3-) + A 3'-phosphopolynucleotide | intracellular | 2.7.7.48, 2.7.7.52, 2.7.7.6 | Cla_0095 or Cla_0449 or Cla_0450 or Cla_0616 | -
MNXR59153_i: polyribonucleotide:phosphate uridylyltransferase | UDP + A 3'-phosphopolynucleotide ⇌ A 3'-phosphopolynucleotide + phosphate | intracellular | 2.7.7.8 | Cla_0508 | -
MNXR59157_i: CTP:RNA cytidylyltransferase (DNA-directed) | A 3'-phosphopolynucleotide + CTP(3-) ⇌ diphosphate(3-) + A 3'-phosphopolynucleotide | intracellular | 2.7.7.48, 2.7.7.6 | Cla_0095 or Cla_0449 or Cla_0450 or Cla_0616 | -
MNXR59155_i: polyribonucleotide:phosphate cytidylyltransferase | CDP + A 3'-phosphopolynucleotide ⇌ A 3'-phosphopolynucleotide + phosphate | intracellular | 2.7.7.8 | Cla_0508 | -
MNXR56037_i: UMP:diphosphate phospho-alpha-D-ribosyltransferase | uracil + 5-phosphoribosyl diphosphate ⇌ diphosphate(3-) + UMP(2-) | intracellular | 2.4.2.9 | - | -
MNXR56043_i: GTP:uridine 5'-phosphotransferase | H(+) + uridine + GTP ⇌ H(+) + GDP(2-) + UMP(2-) | intracellular | 2.7.1.48 | - | -
MNXR55181_i: GTP:cytidine 5'-phosphotransferase | H(+) + cytidine + GTP ⇌ H(+) + GDP(2-) + CMP | intracellular | 2.7.1.-, 2.7.1.48 | - | -
MNXR55759_i: ATP:UDP phosphotransferase | H(+) + UDP + ATP ⇌ UTP (3-) + ADP | intracellular | 2.7.4.6 | Cla_1334 | -
MNXR32700_i: UTP:L-glutamine amido-ligase (ADP-forming) | 2 H(+) + CTP(3-) + ADP + L-glutamate + phosphate ⇌ UTP (3-) + H2O + ATP + L-glutamine zwitterion | intracellular | 6.3.4.2 | Cla_0012 or MetaCyc_GH7X_12_MONOMER | -
MNXR33037_i: hydrogen-carbonate:L-glutamine amido-ligase (ADP-forming, carbamate-phosphorylating) | H2O + 2 ATP + L-glutamine zwitterion + bicarbonate ⇌ 2 H(+) + carbamoyl phosphate(2-) + 2 ADP + L-glutamate + phosphate | intracellular | 6.3.5.5 | Cla_0372 or Cla_1395 or MetaCyc_GH7X_371_MONOMER or MetaCyc_GH7X_1393_MONOMER | -
MNXR856_i: carbamoyl-phosphate:L-aspartate carbamoyltransferase | H(+) + N-carbamoyl-L-aspartate(2-) + phosphate ⇌ carbamoyl phosphate(2-) + L-aspartate(1-) | intracellular | 2.1.3.2 | Cla_1053 or MetaCyc_GH7X_1051_MONOMER | -
MNXR1306_i: Cytosine aminohydrolase | H(+) + H2O + cytosine ⇌ NH4(+) + uracil | intracellular | 3.5.4.1 | - | -
MNXR56054_i: uracil hydro-lyase (adding D-ribose 5-phosphate;pseudouridine-5'-phosphate-forming) | H2O + pseudouridine 5'-phosphate(2-) ⇌ uracil + D-ribose 5-phosphate | intracellular | 3.2.-.-, 4.2.1.70 | MetaCyc_GH7X_405_MONOMER or MetaCyc_GH7X_608_MONOMER or MetaCyc_GH7X_974_MONOMER or MetaCyc_GH7X_1055_MONOMER | -
MNXR4548_i: Uridine:phosphate alpha-D-ribosyltransferase | uridine + phosphate ⇌ uracil + alpha-D-ribose 1-phosphate(2-) | intracellular | 2.4.2.2, 2.4.2.3 | - | -
MNXR9364_i: (S)-dihydroorotate:fumarate oxidoreductase | orotate + succinate(2-) ⇌ (S)-dihydroorotate + fumarate(2-) | intracellular | 1.3.98.1 | Cla_0628 or MetaCyc_GH7X_627_MONOMER | -
MNXR1576_i: (S)-dihydroorotate amidohydrolase | H2O + (S)-dihydroorotate ⇌ H(+) + N-carbamoyl-L-aspartate(2-) | intracellular | 3.5.2.3 | Cla_0041 or Cla_1205 or MetaCyc_GH7X_41_MONOMER or MetaCyc_GH7X_1203_MONOMER | -
MNXR59294_i: (S)-dihydroorotate:quinone oxidoreductase | orotate + a quinol ⇌ a quinone + (S)-dihydroorotate | intracellular | 1.3.5.2 | Cla_0628 | -
MNXR5700_i: (S)-dihydroorotate:NAD+ oxidoreductase | H(+) + NADH(2-) + orotate ⇌ (S)-dihydroorotate + NAD(+) | intracellular | 1.3.1.14, 1.3.3.2, 1.3.99.11 | Cla_0628 or MetaCyc_GH7X_627_MONOMER | -
MNXR55760_i: ATP:CDP phosphotransferase | H(+) + CDP + ATP ⇌ CTP(3-) + ADP | intracellular | 2.7.4.3, 2.7.4.6 | Cla_1334 or MetaCyc_GH7X_1332_MONOMER | -
MNXR3877_i: Cytidine-5'-monophosphate phosphohydrolase | H2O + CMP ⇌ cytidine + phosphate | intracellular | 3.1.3.1, 3.1.3.2, 3.1.3.5 | Cla_1381 | -
MNXR1376_i: ATP:cytidine 5'-phosphotransferase | H(+) + CMP + ADP ⇌ ATP + cytidine | intracellular | 2.7.1.-, 2.7.1.48, 2.7.1.76 | - | -
MNXR3876_i: 2'-Deoxycytidine 5'-monophosphate phosphohydrolase | H2O + dCMP(2-) ⇌ 2'-deoxycytidine + phosphate | intracellular | 3.1.3.-, 3.1.3.5 | Cla_1381 | -
MNXR8046_i: ATP:pseudouridine 5'-phosphotransferase | H(+) + pseudouridine 5'-phosphate(2-) + ADP ⇌ ATP + pseudouridine | intracellular | 2.7.1.83 | - | -
MNXR55182_i: ATP:CMP phosphotransferase | CDP + ADP ⇌ ATP + CMP | intracellular | 2.7.4.14, 2.7.4.25, 2.7.4.3 | - | -